Amino sugar and nucleotide sugar metabolism - Synechocystis sp. LKSZ1
KEGG pathway syns00520
Organism: Synechocystis sp. LKSZ1 (Prokaryotes > Bacteria > Cyanobacteriota > Synechocystis)
The steps and any description are KEGG's general ones. This genome's genes are matched to them by orthology.
Only part of this genome's gene assignments is listed here.
Class: Metabolism > Glycan biosynthesis and metabolism

UDP-MurNAc biosynthesis, Fru-6P => UDP-MurNAc (module M00995, complete in this genome):
(1) D-Fructose 6-phosphate => D-Glucosamine 6-phosphate. L-Glutamine + D-Fructose 6-phosphate <=> L-Glutamate + D-Glucosamine 6-phosphate (R00768, EC 2.6.1.16). Catalysed by glutamine---fructose-6-phosphate transaminase (isomerizing): glmS (OLK001_10550).
(2) D-Glucosamine 6-phosphate <=> alpha-D-Glucosamine 1-phosphate. Reaction R02060.
(3) alpha-D-Glucosamine 1-phosphate => N-Acetyl-alpha-D-glucosamine 1-phosphate. Acetyl-CoA + alpha-D-Glucosamine 1-phosphate <=> CoA + N-Acetyl-alpha-D-glucosamine 1-phosphate (R05332, EC 2.3.1.157). Catalysed by bifunctional UDP-N-acetylglucosamine pyrophosphorylase / glucosamine-1-phosphate N-acetyltransferase: OLK001_22830.
(4) N-Acetyl-alpha-D-glucosamine 1-phosphate => UDP-N-acetyl-alpha-D-glucosamine. UTP + N-Acetyl-alpha-D-glucosamine 1-phosphate <=> Diphosphate + UDP-N-acetyl-alpha-D-glucosamine (R00416, EC 2.7.7.23). Catalysed by bifunctional UDP-N-acetylglucosamine pyrophosphorylase / glucosamine-1-phosphate N-acetyltransferase: OLK001_22830.
(5) UDP-N-acetyl-alpha-D-glucosamine => UDP-N-acetyl-3-(1-carboxyvinyl)-D-glucosamine. Phosphoenolpyruvate + UDP-N-acetyl-alpha-D-glucosamine <=> UDP-N-acetyl-3-(1-carboxyvinyl)-D-glucosamine + Orthophosphate (R00660, EC 2.5.1.7). Catalysed by UDP-N-acetylglucosamine 1-carboxyvinyltransferase: murA (OLK001_28330).
(6) UDP-N-acetyl-3-(1-carboxyvinyl)-D-glucosamine => UDP-N-acetylmuramate. Reaction R03191 or R03192.

Further reactions:
  D-Mannose 1-phosphate <=> GDP-mannose. GTP + D-Mannose 1-phosphate <=> Diphosphate + GDP-mannose (R00885, EC 2.7.7.13). Catalysed by mannose-1-phosphate guanylyltransferase: rfbM (OLK001_15010).
  UDP-glucose <=> UDP-alpha-D-galactose (R00291, EC 5.1.3.2). Catalysed by UDP-glucose 4-epimerase: OLK001_20860.
  N-Acetyl-D-glucosamine <=> N-Acetyl-D-mannosamine (R01207, EC 5.1.3.8). Catalysed by N-acylglucosamine 2-epimerase: OLK001_27350.
  D-Glucose 1-phosphate <=> ADP-glucose. ATP + D-Glucose 1-phosphate <=> Diphosphate + ADP-glucose (R00948, EC 2.7.7.27). Catalysed by glucose-1-phosphate adenylyltransferase: OLK001_00170.
  UDP-glucose => UDP-6-sulfoquinovose. UDP-glucose + Sulfite <=> UDP-6-sulfoquinovose + H2O (R05775, EC 3.13.1.1). Catalysed by UDP-sulfoquinovose synthase: sqdB (OLK001_22910).

Modules complete in this genome:
  UDP-GlcNAc biosynthesis, prokaryotes, Fru-6P => UDP-GlcNAc (M00909)
  UDP-MurNAc biosynthesis, Fru-6P => UDP-MurNAc (M00995)
  GDP-Man biosynthesis, Fru-6P => GDP-Man (M01000)
